Pathway: Ether lipid metabolism - Xanthomonas citri pv. citri NT17
KEGG pathway xcn00565
Organism: Xanthomonas citri pv. citri NT17 (Prokaryotes > Bacteria > other Gammaproteobacteria > Xanthomonas)
The steps and any description are KEGG's general ones. This genome's genes are matched to them by orthology.
Class: Metabolism > Lipid metabolism

## Reactions
  O-1-Alk-1-enyl-2-acyl-sn-glycero-3-phosphoethanolamine => 1-(1-Alkenyl)-sn-glycero-3-phosphoethanolamine. O-1-Alk-1-enyl-2-acyl-sn-glycero-3-phosphoethanolamine + H2O <=> 1-(1-Alkenyl)-sn-glycero-3-phosphoethanolamine + Carboxylate (R07379, EC 3.1.1.4). Catalysed by phospholipase A1/A2: J169_01606.
  O-1-Alk-1-enyl-2-acyl-sn-glycero-3-phosphoethanolamine => 1-Alkenyl-2-acylglycerol. O-1-Alk-1-enyl-2-acyl-sn-glycero-3-phosphoethanolamine + H2O <=> 1-Alkenyl-2-acylglycerol + Ethanolamine phosphate (R07381, EC 3.1.4.3). Catalysed by phospholipase C: J169_03340, J169_01146.
  1-Radyl-2-acyl-sn-glycero-3-phosphocholine => 1-Organyl-2-lyso-sn-glycero-3-phosphocholine. 1-Radyl-2-acyl-sn-glycero-3-phosphocholine + H2O <=> 1-Organyl-2-lyso-sn-glycero-3-phosphocholine + Carboxylate (R07387, EC 3.1.1.4). Catalysed by phospholipase A1/A2: J169_01606.
